filtered-Reactions.tbl (DriesClose/Validation-PaRMMoSaHN): NADH to cytochrome bd oxidase electron transfer I
Organism: an organism or community that the file does not name
15 reactions and 6 genes.

reaction | equation | compartment | EC | gene rule | PMID
rxn05747_c0: quinone reductase | H+ + NADH + Menaquinone 7 => NAD + mql7 | cytosol | 7.1.1.2, 1.6.5.3 | MAHDIM_00650 or MAHDIM_02340 | -
rxn06108_c0: NADH:ubiquinone oxidoreductase | H+ + NADH + Q => NAD + QH2 | cytosol | 7.1.1.2, 1.6.5.3 | MAHDIM_02340 or MAHDIM_04855 or MAHDIM_04860 | -
rxn08288_c0: cytochrome oxidase bd (ubiquinol-8: 2 protons) (periplasm) | 2 H+ [cytosol] + 0.5 O2 [cytosol] + Ubiquinol-8 [cytosol] => H2O [cytosol] + 2 H+ [extracellular space] + Ubiquinone-8 [cytosol] | several | 7.1.1.7, 1.10.3.14 | MAHDIM_04280 and MAHDIM_04285 | -
rxn08972_c0: NADH dehydrogenase (ubiquinone-8 & 3 protons) (periplasm) | 5 H+ [cytosol] + NADH [cytosol] + Ubiquinone-8 [cytosol] <=> NAD [cytosol] + 4 H+ [extracellular space] + Ubiquinol-8 [cytosol] | several | 7.1.1.2, 1.6.5.3 | MAHDIM_02340 | -
rxn08975_c0: dihydronicotinamide adenine dinucleotide-coenzyme Q reductase | H+ + NADH + Ubiquinone-8 => NAD + Ubiquinol-8 | cytosol | 7.1.1.2, 1.6.5.3 | MAHDIM_02340 | -
rxn09523_c0: Complex I dehydrogenase | H+ + NADH + Ubiquinone-6 => NAD + Ubiquinol-6 | cytosol | 7.1.1.2, 1.6.5.3 | MAHDIM_02340 | -
rxn12494_c0: ubiquinol oxidase | 4 H+ [cytosol] + O2 [cytosol] + 2 Ubiquinol-8 [cytosol] => 2 H2O [cytosol] + 4 H+ [extracellular space] + 2 Ubiquinone-8 [cytosol] | several | 7.1.1.7, 1.10.3.14 | MAHDIM_04280 and MAHDIM_04285 | -
rxn13727_c0: NADH dehydrogenase (menaquinone-7 & 4 protons) | 5 H+ [cytosol] + NADH [cytosol] + Menaquinone 7 [cytosol] => NAD [cytosol] + 4 H+ [extracellular space] + mql7 [cytosol] | several | 7.1.1.2, 1.6.5.3 | MAHDIM_02340 | -
rxn13729_c0: NADH dehydrogenase (methylmenaquinone-7 & 4 protons) | 5 H+ [cytosol] + NADH [cytosol] + methylmenaquinone 7 [cytosol] <=> NAD [cytosol] + 4 H+ [extracellular space] + methymenaquinol 7 [cytosol] | several | 7.1.1.2, 1.6.5.3 | MAHDIM_02340 | -
rxn08971_c0: NADH dehydrogenase (menaquinone-8 & 0 protons) | H+ + NADH + Menaquinone 8 => NAD + Menaquinol 8 | cytosol | 7.1.1.2, 1.6.5.3 | MAHDIM_02340 | -
rxn08973_c0: NADH dehydrogenase (menaquinone-8 & 3 protons) (periplasm) | NAD [cytosol] + 3 H+ [extracellular space] + Menaquinol 8 [cytosol] => 4 H+ [cytosol] + NADH [cytosol] + Menaquinone 8 [cytosol] | several | 7.1.1.2, 1.6.5.3 | MAHDIM_02340 | -
rxn10123_c0: NADH dehydrogenase (menaquinone-8 & 2 protons) | 3 H+ [cytosol] + NADH [cytosol] + Menaquinone 8 [cytosol] => NAD [cytosol] + 2 H+ [extracellular space] + Menaquinol 8 [cytosol] | several | 7.1.1.2, 1.6.5.3 | MAHDIM_02340 | -
rxn08974_c0: NADH dehydrogenase (demethylmenaquinone-8 & 3 protons) (periplasm) | NAD [cytosol] + 3 H+ [extracellular space] + 2-Demethylmenaquinol 8 [cytosol] => 4 H+ [cytosol] + NADH [cytosol] + 2-Demethylmenaquinone 8 [cytosol] | several | 7.1.1.2, 1.6.5.3 | MAHDIM_02340 | -
rxn08976_c0: quinone reductase | H+ + NADH + 2-Demethylmenaquinone 8 => NAD + 2-Demethylmenaquinol 8 | cytosol | 7.1.1.2, 1.6.5.3 | MAHDIM_00650 or MAHDIM_02340 | -
rxn10124_c0: NADH dehydrogenase (demethylmenaquinone-8 & 2.8 protons) | 3.8 H+ [cytosol] + NADH [cytosol] + 2-Demethylmenaquinone 8 [cytosol] => NAD [cytosol] + 2.8 H+ [extracellular space] + 2-Demethylmenaquinol 8 [cytosol] | several | 7.1.1.2, 1.6.5.3 | MAHDIM_02340 | -

Genes: MAHDIM_00650, MAHDIM_02340, MAHDIM_04855, MAHDIM_04860, MAHDIM_04280, MAHDIM_04285